acetate conversion to acetyl-CoA in Acutalibacter muris
Subsystem of KB18 (AGStecher/OMM12-Resource), a genome-scale metabolic model of Acutalibacter muris. It holds 3 reactions and 1 gene.

- ATP + CoA + Acetate -> H+ + AMP + PPi + Acetyl-CoA in the cytosol. Acetate:CoA ligase (AMP-forming) (EC 6.2.1.1), encoded by QQR32056_1.
- ATP + Acetate -> PPi + Acetyl adenylate in the cytosol. ATP:acetate adenylyltransferase (EC 6.2.1.1), encoded by QQR32056_1.
- CoA + Acetyl adenylate -> H+ + AMP + Acetyl-CoA in the cytosol. acetyl adenylate:CoA acetyltransferase (EC 6.2.1.1), encoded by QQR32056_1.